One subsystem of FNEB6-bin-2 (celawson87/reverseEcology), a genome-scale metabolic model of an organism or community that the file does not name: 17 reactions and 16 genes.
The model file names no subsystems; reactions are grouped by the subsystem or pathway that their identifiers have in BiGG, VMH, KEGG or MetaCyc, so a group may be only a fragment of its pathway.

1. L arogenate NADP oxidoreductase, EC 1.3.1.78, 1.3.1.79
   NADP + Pretyrosine => NADPH + CO2 + L-Tyrosine  (cytosol)
   Genes: FNEB6-bin-2_CDS_3246

2. ATP:shikimate 3-phosphotransferase, EC 2.7.1.71
   ATP + Shikimate <=> ADP + H+ + 3-phosphoshikimate  (cytosol)
   Genes: FNEB6-bin-2_CDS_3307

3. Phosphoenolpyruvate 3 phosphoshikimate 5 O 1 carboxyvinyl transferase, EC 2.5.1.19
   Phosphoenolpyruvate + 3-phosphoshikimate <=> Phosphate + 5-O--1-Carboxyvinyl-3-phosphoshikimate  (cytosol)
   Genes: FNEB6-bin-2_CDS_2448

4. 5 O 1 Carboxyvinyl 3 phosphoshikimate phosphate lyase chorismate forming, EC 4.2.3.5
   5-O--1-Carboxyvinyl-3-phosphoshikimate => Phosphate + Chorismate  (cytosol)
   Genes: FNEB6-bin-2_CDS_3308

5. Chorismate pyruvate-lyase (amino-accepting), EC 4.1.3.27
   L-Glutamine + Chorismate => Pyruvate + L-Glutamate + H+ + Anthranilate  (cytosol)
   Genes: FNEB6-bin-2_CDS_2188 and FNEB6-bin-2_CDS_3168

6. N 5 Phospho D ribosylanthranilate pyrophosphate phosphoribosyl transferase, EC 2.4.2.18
   Anthranilate + PRPP => PPi + H+ + N-5-phosphoribosyl-anthranilate  (cytosol)
   Genes: FNEB6-bin-2_CDS_3352

7. Chorismate pyruvatemutase, EC 5.4.99.5
   Chorismate => Prephenate  (cytosol)
   Genes: FNEB6-bin-2_CDS_3245

8. prephenate hydro lyase decarboxylating phenylpyruvate forming, EC 4.2.1.51, 4.2.1.91
   H+ + Prephenate => H2O + CO2 + Phenylpyruvate  (cytosol)
   Genes: FNEB6-bin-2_CDS_2184

9. chorismate pyruvate lyase amino accepting anthranilate forming, EC 4.1.3.27
   NH3 + Chorismate => H2O + Pyruvate + H+ + Anthranilate  (cytosol)
   Genes: FNEB6-bin-2_CDS_3168 and FNEB6-bin-2_CDS_2188

10. Shikimate NADP 3 oxidoreductase, EC 1.1.1.25, 1.1.1.282
   NADP + Shikimate <=> NADPH + H+ + 3-Dehydroshikimate  (cytosol)
   Genes: FNEB6-bin-2_CDS_3309

11. Phosphoenolpyruvate D erythrose 4 phosphate C 1 carboxyvinyltransferase phosphate hydrolysing 2 carboxy 2 oxoethyl forming, EC 2.5.1.54, 4.1.2.15
   H2O + Phosphoenolpyruvate + D-Erythrose4-phosphate => Phosphate + DAHP  (cytosol)
   Genes: FNEB6-bin-2_CDS_3101

12. 2 Dehydro 3 deoxy D arabino heptonate 7 phosphate phosphate lyase cyclyzing, EC 4.2.3.4
   DAHP => Phosphate + 5-Dehydroquinate  (cytosol)
   Genes: FNEB6-bin-2_CDS_3306

13. 3-Dehydroquinate hydro-lyase, EC 4.2.1.10
   5-Dehydroquinate => H2O + 3-Dehydroshikimate  (cytosol)
   Genes: FNEB6-bin-2_CDS_3305

14. 1 2 Carboxyphenylamino 1 deoxy D ribulose 5 phosphate carboxy lyasecyclizing, EC 4.1.1.48
   H+ + 1-(2-carboxyphenylamino)-1-deoxyribulose 5-phosphate => H2O + CO2 + Indoleglycerol phosphate  (cytosol)
   Genes: FNEB6-bin-2_CDS_3170

15. 1S 2R 1 C indol 3 ylglycerol 3 phosphate D glyceraldehyde 3 phosphate lyase, EC 4.1.2.8, 4.2.1.20
   Indoleglycerol phosphate <=> Glyceraldehyde3-phosphate + indol  (cytosol)
   Genes: FNEB6-bin-2_CDS_3172 and FNEB6-bin-2_CDS_3171

16. L serine hydro lyase adding indole L tryptophan forming, EC 4.2.1.122, 4.2.1.20
   L-Serine + indol => H2O + L-Tryptophan  (cytosol)
   Genes: FNEB6-bin-2_CDS_3172 and FNEB6-bin-2_CDS_3171

17. L-arogenate:NAD+ oxidoreductase, EC 1.3.1.43, 1.3.1.79
   NAD + Pretyrosine => NADH + CO2 + L-Tyrosine  (cytosol)
   Genes: FNEB6-bin-2_CDS_3246

Subsystem: Phenylalanine, tyrosine and tryptophan biosynthesis